KBase model GCF_000024565.1: Peptidoglycan biosynthesis
Organism: Streptobacillus moniliformis DSM 12112
5 reactions and 3 genes.
The model file names no subsystems; reactions are grouped by the subsystem or pathway that their identifiers have in BiGG, VMH, KEGG or MetaCyc, so a group may be only a fragment of its pathway.

1. Undecaprenyl-diphosphate phosphohydrolase (rxn03901_c0), EC 3.6.1.27
   H2O + Bactoprenyl diphosphate => Phosphate + 2 H+ + Undecaprenylphosphate  (cytosol)
   Genes: SMON_RS07165
   KEGG R05627

2. UDPMurAc(oyl-L-Ala-D-gamma-Glu-L-Lys-D-Ala-D-Ala):undecaprenyl-phosphate phospho-N-acetylmuramoyl-pentapeptide-transferase (rxn03903_c0), EC 2.7.8.13
   Undecaprenylphosphate + UDPMurAc(oyl-L-Ala-D-gamma-Glu-L-Lys-D-Ala-D-Ala) <=> UMP + MurAc(oyl-L-Ala-D-gamma-Glu-L-Lys-D-Ala-D-Ala)-diphospho- undecaprenol  (cytosol)
   Genes: mraY [SMON_RS00125]
   KEGG R05629

3. UDP-N-acetylmuramoyl-L-alanyl-gamma-D-glutamyl-meso-2,6-diaminopimeloyl-D-alanyl-D-alanine:undecaprenyl-phosphate phospho-N-acetylmuramoyl-pentapeptide-transferase (rxn03904_c0), EC 2.7.8.13
   Undecaprenylphosphate + UDP-N-acetylmuramoyl-L-alanyl-D-glutamyl-6-carboxy-L-lysyl-D-alanyl- D-alanine <=> UMP + Undecaprenyl-diphospho-N-acetylmuramoyl-L-alanyl-D-glutamyl-meso-2-6-diaminopimeloyl-D-alanyl-D-alanine  (cytosol)
   Genes: mraY [SMON_RS00125]
   KEGG R05630

4. UDP-N-acetyl-D-glucosamine:undecaprenyl-diphospho-N-acetylmuramoyl-L-alanyl-gamma-D-glutamyl-meso-2,6-diaminopimeloyl-D-alanyl-D-alanine 4-beta-N-acetylglucosaminlytransferase (rxn03408_c0), EC 2.4.1.227
   UDP-N-acetylglucosamine + Undecaprenyl-diphospho-N-acetylmuramoyl-L-alanyl-D-glutamyl-meso-2-6-diaminopimeloyl-D-alanyl-D-alanine <=> UDP + Undecaprenyl-diphospho-N-acetylmuramoyl--N-acetylglucosamine-L-ala-D-glu-meso-2-6-diaminopimeloyl-D-ala-D-ala  (cytosol)
   Genes: murG [SMON_RS00140]
   KEGG R05032

5. UDP-N-acetyl-D-glucosamine:N-acetyl-alpha-D-muramyl(oyl-L-Ala-gamma-D-Glu-L-Lys-D-Ala-D-Ala)-diphosphoundecaprenol 4-beta-N-acetylglucosaminlytransferase (rxn03933_c0), EC 2.4.1.227
   UDP-N-acetylglucosamine + MurAc(oyl-L-Ala-D-gamma-Glu-L-Lys-D-Ala-D-Ala)-diphospho- undecaprenol <=> UDP + Undecaprenyl-diphospho-N-acetylmuramoyl-(N-acetylglucosamine)-L-alanyl-gamma-D-glutamyl-L-lysyl-D-alanyl-D-alanine  (cytosol)
   Genes: murG [SMON_RS00140]
   KEGG R05662

Genes: murG, mraY, SMON_RS07165